Porphyrin and chlorophyll metabolism in Vibrio campbellii
Subsystem of 680.0 (lanl/friendlyNets), a genome-scale metabolic model of Vibrio campbellii. It holds 27 reactions and 25 genes.
The model file names no subsystems; reactions are grouped by the subsystem or pathway that their identifiers have in BiGG, VMH, KEGG or MetaCyc, so a group may be only a fragment of its pathway.

1. Uroporphyrinogen I carboxy-lyase, EC 4.1.1.37
   UroporphyrinogenI + 4 H+ => CoproporphyrinogenI + 4 CO2  (cytosol)
   Genes: WP_005433634.1

2. ATP:cob(I)yrinic acid-a,c-diamide Cobeta-adenosyltransferase, EC 2.5.1.17
   Cob(I)yrinate diamide + ATP + H+ => Triphosphate + Adenosyl cobyrinate diamide  (cytosol)
   Genes: WP_010451215.1 or WP_010645686.1 or WP_050913126.1

3. adenosylcobyric acid synthase (glutamine-hydrolysing), EC 6.3.5.10
   4 H2O + 4 ATP + 4 L-Glutamine + Adenosyl cobyrinate diamide => 4 ADP + 4 Phosphate + 4 L-Glutamate + 4 H+ + Adenosylcobyric acid  (cytosol)
   Genes: WP_077263082.1

4. L-Glutamate:tRNA(Glu) ligase (AMP-forming), EC 6.1.1.17, 6.1.1.24
   tRNA-Glu + ATP + L-Glutamate => L-Glutamyl-tRNA-Glu + PPi + AMP + H+  (cytosol)
   Genes: WP_045377576.1

5. L-glutamate-semialdehyde: NADP+ oxidoreductase(L-glutamyl-tRNA(Glu)-forming), EC 1.2.1.70
   NADPH + H+ + L-Glutamyl-tRNA-Glu <=> NADP + L-Glutamate1-semialdehyde + tRNA-Glu  (cytosol)
   Genes: WP_045417871.1

6. (S)-4-Amino-5-oxopentanoate 4,5-aminomutase, EC 5.4.3.8
   5-Aminolevulinate <=> L-Glutamate1-semialdehyde  (cytosol)
   Genes: WP_005425271.1

7. adenosylcobyric acid:(R)-1-aminopropan-2-yl phosphate ligase, EC 6.3.1.10
   (R)-1-Aminopropan-2-yl phosphate + Adenosylcobyric acid + ATP => Adenosyl cobinamide phosphate + ADP + Phosphate + H+  (cytosol)
   Genes: WP_077261900.1

8. Adenosyl cobinamide phosphate guanyltransferase, EC 2.7.7.62
   GTP + Adenosyl cobinamide phosphate => Adenosylcobinamide-GDP + PPi + H+  (cytosol)
   Genes: WP_071236211.1

9. Adenosylcobalamin 5'-phosphate synthase, EC 2.7.8.26
   alpha-Ribazole + Adenosylcobinamide-GDP <=> Calomide + H+ + GMP  (cytosol)
   Genes: WP_077261547.1

10. adenosylcobyric acid:(R)-1-aminopropan-2-ol ligase (ADP-forming), EC 6.3.1.10
   1-Aminopropan-2-ol + ATP + Adenosylcobyric acid => ADP + Phosphate + H+ + Adenosyl cobinamide  (cytosol)
   Genes: WP_077261900.1

11. Adenosyl cobinamide kinase, EC 2.7.1.156
   Adenosyl cobinamide + ATP => ADP + H+ + Adenosyl cobinamide phosphate  (cytosol)
   Genes: WP_077261746.1 or WP_071236211.1

12. rxn04413, EC 2.7.1.156
   GTP + Adenosyl cobinamide => GDP + H+ + Adenosyl cobinamide phosphate  (cytosol)
   Genes: WP_077261746.1 or WP_071236211.1

13. 5-aminolevulinate hydro-lyase (adding 5-aminolevulinate and cyclizing; porphobilinogen-forming), EC 4.2.1.24
   2 5-Aminolevulinate => 2 H2O + H+ + Porphobilinogen  (cytosol)
   Genes: hemB [WP_005429984.1]

14. porphobilinogen:(4-[2-carboxyethyl]-3-[carboxymethyl]pyrrol-2-yl)methyltransferase (hydrolysing), EC 2.5.1.61, 4.3.1.8
   4 Porphobilinogen + H2O => Hydroxymethylbilane + 4 NH3  (cytosol)
   Genes: hemC [WP_005430387.1]

15. Hydroxymethylbilane hydro-lyase(cyclizing), EC 4.2.1.75
   Hydroxymethylbilane <=> UroporphyrinogenIII + H2O  (cytosol)
   Genes: C1N50_RS00370 [WP_009705176.1]

16. Uroporphyrinogen-III carboxy-lyase, EC 4.1.1.37
   4 H+ + UroporphyrinogenIII => 4 CO2 + CoproporphyrinogenIII  (cytosol)
   Genes: WP_005433634.1

17. coproporphyrinogen-III:S-adenosyl-L-methionine oxidoreductase(decarboxylating), EC 1.3.98.3, 1.3.99.22
   CoproporphyrinogenIII + 2 S-Adenosyl-L-methionine => 2 5'-Deoxyadenosine + 2 CO2 + 2 L-Methionine + ProtoporphyrinogenIX  (cytosol)
   Genes: hemN [WP_005529036.1]

18. Coproporphyrinogen:oxygen oxidoreductase(decarboxylating), EC 1.3.3.3
   O2 + 2 H+ + CoproporphyrinogenIII => 2 H2O + 2 CO2 + ProtoporphyrinogenIX  (cytosol)
   Genes: WP_077262041.1

19. S-Adenosyl-L-methionine:uroporphyrin-III C-methyltransferase, EC 1.3.1.76
   Precorrin 2 + NAD <=> Sirohydrochlorin + NADH + 2 H+  (cytosol)
   Genes: WP_045380553.1 or WP_038890465.1

20. S-Adenosyl-L-methionine:uroporphyrin-III C-methyltransferase, EC 4.99.1.4
   Siroheme + 2 H+ <=> Sirohydrochlorin + Fe2+  (cytosol)
   Genes: WP_045380553.1 or WP_038890465.1

21. Fe(II):oxygen oxidoreductase, EC 1.16.3.1
   O2 + 4 H+ + 4 Fe2+ => 4 fe3 + 2 H2O  (cytosol)
   Genes: bfr [WP_005432738.1]

22. protoheme ferro-lyase (protoporphyrin-forming), EC 4.99.1.1
   Protoporphyrin + Fe2+ <=> Heme + 2 H+  (cytosol)
   Genes: WP_077261799.1

23. protoheme IX farnesyltransferase, EC 2.5.1.-
   Heme + Farnesyldiphosphate + H2O => hemeO + PPi + H+  (cytosol)
   Genes: cyoE [WP_005431443.1] or WP_077262916.1

24. ATP:cobinamide Cobeta-adenosyltransferase, EC 2.5.1.17
   Cobinamide + ATP + H+ => Triphosphate + Adenosyl cobinamide  (cytosol)
   Genes: WP_050913126.1 or WP_010451215.1 or WP_010645686.1

25. ATP:cob(I)alamin Co-beta-adenosyltransferase, EC 2.5.1.17
   ATP + Cbl => Calomide + Triphosphate  (cytosol)
   Genes: WP_010451215.1 or WP_010645686.1 or WP_050913126.1

26. Nicotinate-nucleotide:dimethylbenzimidazole phospho-D-ribosyltransferase, EC 2.4.2.21
   Dimethylbenzimidazole + Nicotinate ribonucleotide <=> H+ + Niacin + alpha-Ribazole 5'-phosphate  (cytosol)
   Genes: WP_077261548.1

27. alpha-ribazole 5-phosphate phosphatase, EC 3.1.3.73
   alpha-Ribazole 5'-phosphate + H2O => alpha-Ribazole + Phosphate  (cytosol)
   Genes: WP_077261546.1